Oxidative Phosphorylation in an organism or community that the file does not name
Subsystem of target_model_Cluster16_nrps (kaist-sbml/gem), a genome-scale metabolic model of an organism or community that the file does not name. It holds 16 reactions and 76 genes.

1. ATP synthase (four protons for one ATP) (ATPS4r), EC 3.6.3.14
   4 H+ [extracellular] + Phosphate [cytoplasm] + ADP [cytoplasm] <-> H2O [cytoplasm] + 3 H+ [cytoplasm] + ATP [cytoplasm]
   Genes: (SCO5366 and XNR_RS07275 and XNR_RS07270 and XNR_RS07265 and XNR_RS07260 and XNR_RS07255 and XNR_RS07250 and XNR_RS07245 and XNR_RS07240) or (XNR_RS07275 and XNR_RS07270 and XNR_RS07265 and XNR_RS07260 and XNR_RS07255 and XNR_RS07250 and XNR_RS07245 and XNR_RS07240)

2. NAD transhydrogenase (NADTRHD), EC 1.6.1.1, 1.6.1.2, 1.6.1.3
   NADPH + NAD+ -> NADP+ + NADH  (cytoplasm)
   Genes: SCO7622 and SCO7623

3. nitrite Reductase (NADH) (NTRIR2x), EC 1.7.1.15, 1.7.1.4
   3 NADH + 5 H+ + Nitrite -> 2 H2O + 3 NAD+ + Ammonium  (cytoplasm)
   Genes: SCO2487 and SCO2488

4. polyphosphate kinase (PPK2r)
   ATP + Diphosphate <-> Inorganic triphosphate + ADP  (cytoplasm)
   Genes: XNR_RS16345

5. NAD(P) transhydrogenase (THD2), EC 1.6.1.1
   NADH [cytoplasm] + NADP+ [cytoplasm] + 2 H+ [extracellular] -> NADPH [cytoplasm] + NAD+ [cytoplasm] + 2 H+ [cytoplasm]
   Genes: SCO7622 and SCO7623

6. thioredoxin reductase (NADPH) (TRDR), EC 1.6.4.5, 1.8.1.9
   NADPH + H+ + Oxidized thioredoxin -> Reduced thioredoxin + NADP+  (cytoplasm)
   Genes: XNR_RS14860 or (XNR_RS28145 and XNR_RS14860) or XNR_RS14865 or XNR_RS14865

7. cytochrome bc1c complex (reductase, menaquinol: 2 protons) (CYO2a)
   2 Ferricytochrome c [cytoplasm] + Menaquinol 9 [cytoplasm] + 6 H+ [cytoplasm] -> 2 Ferrocytochrome c [cytoplasm] + 6 H+ [extracellular] + Menaquinone 9 [cytoplasm]
   Genes: (XNR_RS23430 and XNR_RS23425 and XNR_RS23435) or XNR_RS23435

8. cytochrome aa3 oxidase (2 protons) (CYO2b)
   2 Ferrocytochrome c + 0.5 O2 -> 2 Ferricytochrome c + H2O  (cytoplasm)
   Genes: (XNR_RS24420 and XNR_RS23395 and XNR_RS03040 and XNR_RS23400 and XNR_RS04175) or (XNR_RS24435 and XNR_RS23420 and XNR_RS03040 and XNR_RS23400 and XNR_RS04175)

9. glycerol-3-phosphate dehydrogenase (menaquinone-9) (G3PD6)
   Menaquinone 9 + Glycerol 3-phosphate -> Dihydroxyacetone phosphate + Menaquinol 9  (cytoplasm)
   Genes: XNR_RS18875 or XNR_RS25610 or XNR_RS28910 or XNR_RS18875 or XNR_RS25610 or XNR_RS28910

10. cytochrome oxidase bd (menaquinol-9: 2 protons) (CYTBD2)
   2 H+ [cytoplasm] + 0.5 O2 [cytoplasm] + Menaquinol 9 [cytoplasm] -> Menaquinone 9 [cytoplasm] + H2O [cytoplasm] + 2 H+ [extracellular]
   Genes: XNR_RS14565 and XNR_RS14560

11. L-Lactate dehydrogenase (menaquinone) (L-LACD4)
   Menaquinone 9 + L-Lactate -> Pyruvate + Menaquinol 9  (cytoplasm)
   Genes: SCO0763 or (XNR_RS04120 and XNR_RS04115 and XNR_RS04110)

12. fumarate reductase (menaquione-9) (FRD8)
   Fumarate + Menaquinol 9 -> Succinate + Menaquinone 9  (cytoplasm)
   Genes: XNR_RS28090 and XNR_RS19485 and XNR_RS28085 and XNR_RS28080

13. NADH dehydrogenase (menaquinone-9 & 0 protons) (NADH10)
   H+ + NADH + Menaquinone 9 -> Menaquinol 9 + NAD+  (cytoplasm)
   Genes: XNR_RS09915 or XNR_RS13915 or XNR_RS09915 or XNR_RS13030 or XNR_RS13915 or SCO0158 or XNR_RS09915 or XNR_RS13915

14. NADH dehydrogenase (menaquinone-9 & 3 protons) (NADH17)
   NADH [cytoplasm] + 4 H+ [cytoplasm] + Menaquinone 9 [cytoplasm] -> Menaquinol 9 [cytoplasm] + NAD+ [cytoplasm] + 3 H+ [extracellular]
   Genes: XNR_RS17980 or (XNR_RS17195 and XNR_RS17995 and XNR_RS17990 and XNR_RS17985 and XNR_RS18215) or (XNR_RS17195 and XNR_RS17995 and XNR_RS18000 and XNR_RS18005) or (XNR_RS18010 and XNR_RS18015 and XNR_RS18225 and XNR_RS18005) or (XNR_RS18020 and XNR_RS18015 and XNR_RS18225) or (XNR_RS18025 and XNR_RS18230) or (XNR_RS18030 and XNR_RS18235) or (XNR_RS18245 and XNR_RS03980 and XNR_RS18035 and XNR_RS18240) or XNR_RS18245 or XNR_RS03980 or XNR_RS18035 or (XNR_RS18255 and XNR_RS18045 and XNR_RS18250 and XNR_RS18040) or XNR_RS18255 or XNR_RS18045

15. succinate dehydrogenase (menaquione-9) (SUCD3)
   2 H+ [extracellular] + Succinate [cytoplasm] + Menaquinone 9 [cytoplasm] -> Menaquinol 9 [cytoplasm] + 2 H+ [cytoplasm] + Fumarate [cytoplasm]
   Genes: XNR_RS19485 or XNR_RS28085 or XNR_RS17230 or (XNR_RS19480 and XNR_RS19485 and XNR_RS28085 and XNR_RS17230) or (XNR_RS19490 and XNR_RS19495 and SCO5106)

16. pyruvate oxidase (POX3)
   H2O + Pyruvate + FAD -> FADH2 + CO2 + Acetate  (cytoplasm)
   Genes: XNR_RS03160 or XNR_RS06545 or XNR_RS03295